Cardiolipin Biosynthesis CL(i-13:0/i-19:0/a-15:0/i-21:0) (SMP0059230, PW060169)

Organism: Homo sapiens
Category: Disease

Summary
Cardiolipin (CL) is an important component of the inner mitochondrial membrane where it constitutes about 20% of the total lipid composition. It is essential for the optimal function of numerous enzymes that are involved in mitochondrial energy metabolism. (Wikipedia) Cardiolipin biosynthesis occurs mainly in the mitochondria, but there also exists an alternative synthesis route for CDP-diacylglycerol that takes place in the endoplasmic reticulum. This second route may supplement this pathway. All membrane-localized enzymes are coloured dark green in the image. First, dihydroxyacetone phosphate (or glycerone phosphate) from glycolysis is used by the cytosolic enzyme glycerol-3-phosphate dehydrogenase [NAD(+)] to synthesize sn-glycerol 3-phosphate. Second, the mitochondrial outer membrane enzyme glycerol-3-phosphate acyltransferase esterifies an acyl-group to the sn-1 position of sn-glycerol 3-phosphate to form 1-acyl-sn-glycerol 3-phosphate (lysophosphatidic acid or LPA). Third, the enzyme 1-acyl-sn-glycerol-3-phosphate acyltransferase converts LPA into phosphatidic acid (PA or 1,2-diacyl-sn-glycerol 3-phosphate) by esterifying an acyl-group to the sn-2 position of the glycerol backbone. PA is then transferred to the inner mitochondrial membrane to continue cardiolipin synthesis. Fourth, magnesium-dependent phosphatidate cytidylyltransferase catalyzes the conversion of PA into CDP-diacylglycerol. Fifth, CDP-diacylglycerol--glycerol-3-phosphate 3-phosphatidyltransferase synthesizes phosphatidylglycerophosphate (PGP). Sixth, phosphatidylglycerophosphatase and protein-tyrosine phosphatase dephosphorylates PGP to form phosphatidylglycerol (PG). Last, cardiolipin synthase catalyzes the synthesis of cardiolipin by transferring a phosphatidyl group from a second CDP-diacylglycerol to PG. It requires a divalent metal cation cofactor. Newly synthesized cardiolipins undergo remodeling, a process carried out by the enzyme tafazzin. A mutated tafazzin gene disrupts this post-synthetic remodeling and causes Barth syndrome (BTHS), an X-linked human disease (PMID: 16973164). BTHS patients seem to lack acyl specificity and consequently, many potential cardiolipin species can exist (PMID: 16226238).

Proteins
Phosphatidate cytidylyltransferase 2 (CDS2, O95674); Cardiolipin synthase (CRLS1, Q9UJA2); CDP-diacylglycerol--glycerol-3-phosphate 3-phosphatidyltransferase, mitochondrial (PGS1, Q32NB8); Glycerol-3-phosphate acyltransferase 1, mitochondrial (GPAM, Q9HCL2); Glycerol-3-phosphate dehydrogenase [NAD(+)], cytoplasmic (GPD1, P21695); Phosphatidylglycerophosphatase and protein-tyrosine phosphatase 1 (PTPMT1, Q8WUK0); 1-acyl-sn-glycerol-3-phosphate acyltransferase epsilon (AGPAT5, Q9NUQ2)

Metabolites
CDP-DG(a-15:0/i-21:0); CDP-DG(i-13:0/i-19:0); CL(i-13:0/i-19:0/a-15:0/i-21:0); Coenzyme A; Cytidine monophosphate; Cytidine triphosphate; Dihydroxyacetone phosphate; Glycerol 3-phosphate; Hydrogen Ion; Isononadecanoyl-CoA; Isotridecanoyl-CoA; LPA(i-13:0/0:0); NAD; NADH; PA(i-13:0/i-19:0); PG(i-13:0/i-19:0); PGP(i-13:0/i-19:0); Phosphate; Pyrophosphate; Water

Reactions and transport
1. NADH + Dihydroxyacetone phosphate + Hydrogen Ion => NAD + Glycerol 3-phosphate; catalysed by Glycerol-3-phosphate dehydrogenase [NAD(+)], cytoplasmic (GPD1)
2. Isotridecanoyl-CoA + Glycerol 3-phosphate => Coenzyme A + LPA(i-13:0/0:0); catalysed by Glycerol-3-phosphate acyltransferase 1, mitochondrial (GPAM)
3. LPA(i-13:0/0:0) + Isononadecanoyl-CoA => Coenzyme A + PA(i-13:0/i-19:0); catalysed by 1-acyl-sn-glycerol-3-phosphate acyltransferase epsilon (AGPAT5)
4. Cytidine triphosphate + PA(i-13:0/i-19:0) => CDP-DG(i-13:0/i-19:0) + Pyrophosphate; catalysed by Phosphatidate cytidylyltransferase 2 (CDS2); EC 2.7.7.41
5. CDP-DG(i-13:0/i-19:0) + Glycerol 3-phosphate => PGP(i-13:0/i-19:0) + Cytidine monophosphate; catalysed by CDP-diacylglycerol--glycerol-3-phosphate 3-phosphatidyltransferase, mitochondrial (PGS1); EC 2.7.8.5
6. PGP(i-13:0/i-19:0) + Water => PG(i-13:0/i-19:0) + Phosphate; catalysed by Phosphatidylglycerophosphatase and protein-tyrosine phosphatase 1 (PTPMT1)
7. CDP-DG(a-15:0/i-21:0) + PG(i-13:0/i-19:0) => Cytidine monophosphate + CL(i-13:0/i-19:0/a-15:0/i-21:0); catalysed by Cardiolipin synthase (CRLS1)

Linked pathways
Glycolysis via Dihydroxyacetone phosphate

References
PMID 16678169, PMID 21173190, PMID 22409430, PMID 18238778, PMID 16460752, PMID 24549054, PMID 7772607, PMID 14702039, PMID 17974005